# Metabolic pathways - Streptococcus suis TL13 (serotype 16) (part 2 of 4)
KEGG pathway ssut01100
Organism: Streptococcus suis TL13 (serotype 16) (Prokaryotes > Bacteria > Bacilli > Streptococcus)
Projected from a reference pathway through KEGG orthologs, so not all of it need apply to this organism.

[Fatty acid biosynthesis, initiation (module M00082, complete in this genome)]
Step 1: Acetyl-CoA <=> Malonyl-CoA. ATP + Acetyl-CoA + HCO3- <=> ADP + Orthophosphate + Malonyl-CoA (R00742, EC 6.4.1.2). Catalysed by acetyl-CoA carboxylase, biotin carboxylase subunit: accC (TL13_1589); acetyl-CoA carboxylase carboxyl transferase subunit alpha: accA (TL13_1587); acetyl-CoA carboxylase carboxyl transferase subunit beta: accD (TL13_1588); acetyl-CoA carboxylase biotin carboxyl carrier protein: fabE (TL13_1591).
Step 2: Malonyl-CoA <=> Malonyl-[acyl-carrier protein]. Malonyl-CoA + Acyl-carrier protein <=> CoA + Malonyl-[acyl-carrier protein] (R01626, EC 2.3.1.39). Catalysed by [acyl-carrier-protein] S-malonyltransferase: fabD (TL13_1594).
Step 3: From the substrate of step 1: Acetyl-CoA <=> Acetyl-[acyl-carrier protein]. Reaction R01624. No gene is listed for this step.
Step 4: Acetyl-[acyl-carrier protein] + Malonyl-[acyl-carrier protein] <=> Acetoacetyl-[acp]. Reaction R04355 (fabF), as in step 1 of module M00083.
- Alternative to steps 3-4: Acetyl-CoA + Malonyl-[acyl-carrier protein] <=> Acetoacetyl-[acp]. Acetyl-CoA + Malonyl-[acyl-carrier protein] <=> Acetoacetyl-[acp] + CoA + CO2 (R10707, EC 2.3.1.180). Catalysed by 3-oxoacyl-[acyl-carrier-protein] synthase III: fabH (TL13_1597).

[dTDP-L-Rha biosynthesis, Glc-1P => dTDP-L-Rha (module M00793, complete in this genome)]
Step 1: D-Glucose 1-phosphate <=> dTDP-glucose. dTTP + D-Glucose 1-phosphate <=> Diphosphate + dTDP-glucose (R02328, EC 2.7.7.24). Catalysed by glucose-1-phosphate thymidylyltransferase: TL13_0695.
Step 2: dTDP-glucose <=> dTDP-4-oxo-6-deoxy-D-glucose. dTDP-glucose <=> dTDP-4-oxo-6-deoxy-D-glucose + H2O (R06513, EC 4.2.1.46). Catalysed by dTDP-glucose 4,6-dehydratase: rmlB (TL13_0698).
Step 3: dTDP-4-oxo-6-deoxy-D-glucose <=> dTDP-4-dehydro-beta-L-rhamnose (R06514, EC 5.1.3.13). Catalysed by dTDP-4-dehydrorhamnose 3,5-epimerase: TL13_0696.
Step 4: dTDP-4-dehydro-beta-L-rhamnose <=> dTDP-L-rhamnose. dTDP-L-rhamnose + NADP+ <=> dTDP-4-dehydro-beta-L-rhamnose + NADPH + H+ (R02777, EC 1.1.1.133). Catalysed by dTDP-4-dehydrorhamnose reductase: rmlD (TL13_0699).

[Glycogen biosynthesis, glucose-1P => glycogen/starch (module M00854, complete in this genome)]
Step 1: D-Glucose 1-phosphate <=> UDP-glucose. UTP + D-Glucose 1-phosphate <=> Diphosphate + UDP-glucose (R00289, EC 2.7.7.9). Catalysed by UTP--glucose-1-phosphate uridylyltransferase: hasC (TL13_1846).
Step 2: UDP-glucose <=> Amylose. Reaction R00292. No gene is listed for this step.
Step 3: From the substrate of step 1: D-Glucose 1-phosphate <=> ADP-glucose. ATP + D-Glucose 1-phosphate <=> Diphosphate + ADP-glucose (R00948, EC 2.7.7.27). Catalysed by glucose-1-phosphate adenylyltransferase: glgD (TL13_0910), glgC (TL13_0911).
Step 4: ADP-glucose <=> Amylose. ADP-glucose + Amylose <=> ADP + Amylose (R02421, EC 2.4.1.21). Catalysed by starch synthase: glgA (TL13_0909).
Step 5: Amylose <=> Starch (R02110, EC 2.4.1.18). Catalysed by 1,4-alpha-glucan branching enzyme: glgB (TL13_0908).

[Serine biosynthesis, glycerate-3P => serine (module M00020, complete in this genome)]
Step 1: 3-Phospho-D-glycerate <=> 3-Phosphonooxypyruvate. 3-Phospho-D-glycerate + NAD+ <=> 3-Phosphonooxypyruvate + NADH + H+ (R01513, EC 1.1.1.95). Catalysed by D-3-phosphoglycerate dehydrogenase / 2-oxoglutarate reductase: TL13_1111.
Step 2: 3-Phosphonooxypyruvate <=> O-Phospho-L-serine. O-Phospho-L-serine + 2-Oxoglutarate <=> 3-Phosphonooxypyruvate + L-Glutamate (R04173, EC 2.6.1.52). Catalysed by phosphoserine aminotransferase: serC (TL13_1113).
Step 3: O-Phospho-L-serine <=> L-Serine. O-Phospho-L-serine + H2O <=> L-Serine + Orthophosphate (R00582, EC 3.1.3.3). Catalysed by phosphoserine phosphatase: TL13_1334.

[C10-C20 isoprenoid biosynthesis, bacteria (module M00364, complete in this genome)]
Step 1: Dimethylallyl diphosphate + Isopentenyl diphosphate <=> Geranyl diphosphate. Dimethylallyl diphosphate + Isopentenyl diphosphate <=> Diphosphate + Geranyl diphosphate (R01658, EC 2.5.1.1). Catalysed by geranylgeranyl diphosphate synthase, type II: TL13_1450.
Step 2: Geranyl diphosphate + Isopentenyl diphosphate <=> trans,trans-Farnesyl diphosphate. Geranyl diphosphate + Isopentenyl diphosphate <=> Diphosphate + trans,trans-Farnesyl diphosphate (R02003, EC 2.5.1.10). Catalysed by geranylgeranyl diphosphate synthase, type II: TL13_1450.
Step 3: trans,trans-Farnesyl diphosphate + Isopentenyl diphosphate <=> Geranylgeranyl diphosphate. trans,trans-Farnesyl diphosphate + Isopentenyl diphosphate <=> Diphosphate + Geranylgeranyl diphosphate (R02061, EC 2.5.1.29). Catalysed by geranylgeranyl diphosphate synthase, type II: TL13_1450.

[Proline biosynthesis, glutamate => proline (module M00015, complete in this genome)]
Step 1: L-Glutamate <=> L-Glutamyl 5-phosphate. ATP + L-Glutamate <=> ADP + L-Glutamyl 5-phosphate (R00239, EC 2.7.2.11). Catalysed by glutamate 5-kinase: proB (TL13_1213).
Step 2: L-Glutamyl 5-phosphate <=> L-Glutamate 5-semialdehyde. L-Glutamate 5-semialdehyde + Orthophosphate + NADP+ <=> L-Glutamyl 5-phosphate + NADPH + H+ (R03313, EC 1.2.1.41). Catalysed by glutamate-5-semialdehyde dehydrogenase: proA (TL13_1212).
Step 3: L-Glutamate 5-semialdehyde <=> (S)-1-Pyrroline-5-carboxylate. L-Glutamate 5-semialdehyde <=> (S)-1-Pyrroline-5-carboxylate + H2O (R03314). Non-enzymatic.
Step 4: (S)-1-Pyrroline-5-carboxylate <=> L-Proline. L-Proline + NADP+ <=> (S)-1-Pyrroline-5-carboxylate + NADPH + H+ (R01251, EC 1.5.1.2). Catalysed by pyrroline-5-carboxylate reductase: proC (TL13_1211).

[Arginine biosynthesis, ornithine => arginine (module M00844, complete in this genome)]
Step 1: Carbamoyl phosphate + L-Ornithine <=> L-Citrulline. Carbamoyl phosphate + L-Ornithine <=> Orthophosphate + L-Citrulline (R01398, EC 2.1.3.3). Catalysed by ornithine carbamoyltransferase: arcB (TL13_1161).
Step 2: L-Citrulline + L-Aspartate <=> N-(L-Arginino)succinate. ATP + L-Citrulline + L-Aspartate <=> AMP + Diphosphate + N-(L-Arginino)succinate (R01954, EC 6.3.4.5). Catalysed by argininosuccinate synthase: argG (TL13_1822).
Step 3: N-(L-Arginino)succinate <=> L-Arginine + Fumarate. N-(L-Arginino)succinate <=> Fumarate + L-Arginine (R01086, EC 4.3.2.1). Catalysed by argininosuccinate lyase: argH (TL13_1821).

[CMP-Neu5Ac biosynthesis, bacteria, UDP-GlcNAc => CMP-Neu5Ac (module M00922, complete in this genome)]
Step 1: UDP-N-acetyl-alpha-D-glucosamine <=> N-Acetyl-D-mannosamine. UDP-N-acetyl-alpha-D-glucosamine + H2O <=> N-Acetyl-D-mannosamine + UDP (R00414, EC 3.2.1.183). Catalysed by UDP-N-acetylglucosamine 2-epimerase (hydrolysing): neuC (TL13_1187).
Step 2: N-Acetyl-D-mannosamine <=> N-Acetylneuraminate. N-Acetylneuraminate + Orthophosphate <=> N-Acetyl-D-mannosamine + Phosphoenolpyruvate + H2O (R01804, EC 2.5.1.56). Catalysed by N-acetylneuraminate synthase: neuB (TL13_1188).
Step 3: N-Acetylneuraminate <=> CMP-N-acetylneuraminate. CTP + N-Acetylneuraminate <=> Diphosphate + CMP-N-acetylneuraminate (R01117, EC 2.7.7.43). Catalysed by N-acylneuraminate cytidylyltransferase: cps16V (TL13_1185).

[Cysteine biosynthesis, serine => cysteine (module M00021, complete in this genome)]
Step 1: L-Serine <=> O-Acetyl-L-serine. L-Serine + Acetyl-CoA <=> O-Acetyl-L-serine + CoA (R00586, EC 2.3.1.30). Catalysed by serine O-acetyltransferase: cysE (TL13_1728).
Step 2: O-Acetyl-L-serine + Hydrogen sulfide <=> L-Cysteine. O-Acetyl-L-serine + Hydrogen sulfide <=> L-Cysteine + Acetate (R00897, EC 2.5.1.47). Catalysed by cysteine synthase: cysM (TL13_0457).

[Phosphate acetyltransferase-acetate kinase pathway, acetyl-CoA => acetate (module M00579, complete in this genome)]
Step 1: Acetyl-CoA <=> Acetyl phosphate. Acetyl-CoA + Orthophosphate <=> CoA + Acetyl phosphate (R00230, EC 2.3.1.8). Catalysed by phosphate acetyltransferase: eutD (TL13_0884).
Step 2: Acetyl phosphate <=> Acetate. ATP + Acetate <=> ADP + Acetyl phosphate (R00315, EC 2.7.2.1). Catalysed by acetate kinase: ackA (TL13_0180).

[Glycogen degradation, glycogen => glucose-6P (module M00855, complete in this genome)]
Step 1: Starch <=> D-Glucose 1-phosphate. Starch + Orthophosphate <=> Amylose + D-Glucose 1-phosphate (R02111, EC 2.4.1.1). Catalysed by glycogen phosphorylase: TL13_0419, glgP (TL13_1254); 4-alpha-glucanotransferase: malM (TL13_0418), malQ (TL13_1929); pullulanase: TL13_1935.
Step 2: D-Glucose 1-phosphate <=> D-Glucose 6-phosphate (R08639, EC 5.4.2.2). Catalysed by phosphoglucomutase: pgmA (TL13_1096).

[Tetrahydrofolate biosynthesis, GTP => THF (module M00126, partly present)]
Step 1: GTP <=> Formamidopyrimidine nucleoside triphosphate. GTP + H2O <=> Formamidopyrimidine nucleoside triphosphate (R00428, EC 3.5.4.16). Catalysed by GTP cyclohydrolase IA: folE (TL13_0819).
Step 2: Formamidopyrimidine nucleoside triphosphate <=> 2,5-Diaminopyrimidine nucleoside triphosphate. Formamidopyrimidine nucleoside triphosphate + H2O <=> 2,5-Diaminopyrimidine nucleoside triphosphate + Formate (R05046, EC 3.5.4.16). Catalysed by GTP cyclohydrolase IA: folE.
Step 3: 2,5-Diaminopyrimidine nucleoside triphosphate <=> 2,5-Diamino-6-(5'-triphosphoryl-3',4'-trihydroxy-2'-oxopentyl)-amino-4-oxopyrimidine (R05048, EC 3.5.4.16). Catalysed by GTP cyclohydrolase IA: folE.
Step 4: 2,5-Diamino-6-(5'-triphosphoryl-3',4'-trihydroxy-2'-oxopentyl)-amino-4-oxopyrimidine <=> 7,8-Dihydroneopterin 3'-triphosphate. 7,8-Dihydroneopterin 3'-triphosphate + H2O <=> 2,5-Diamino-6-(5'-triphosphoryl-3',4'-trihydroxy-2'-oxopentyl)-amino-4-oxopyrimidine (R04639, EC 3.5.4.16). Catalysed by GTP cyclohydrolase IA: folE.
Step 5: 7,8-Dihydroneopterin 3'-triphosphate <=> Dihydroneopterin phosphate. Reaction R04638. No gene is listed for this step.
Step 6: Dihydroneopterin phosphate <=> 7,8-Dihydroneopterin. Reaction R04621. No gene is listed for this step.
Step 7: 7,8-Dihydroneopterin <=> 6-(Hydroxymethyl)-7,8-dihydropterin. 7,8-Dihydroneopterin <=> Glycolaldehyde + 6-(Hydroxymethyl)-7,8-dihydropterin (R03504, EC 4.1.2.25). Catalysed by 7,8-dihydroneopterin aldolase/epimerase/oxygenase: folQ (TL13_0821).
Step 8: 6-(Hydroxymethyl)-7,8-dihydropterin <=> 6-Hydroxymethyl-7,8-dihydropterin diphosphate. Reaction R03503. No gene is listed for this step.
Step 9: From the product of step 7: 6-(Hydroxymethyl)-7,8-dihydropterin <=> Dihydropteroate. 6-(Hydroxymethyl)-7,8-dihydropterin + 4-Aminobenzoate <=> Dihydropteroate + H2O (R03066, EC 2.5.1.15). Catalysed by dihydropteroate synthase: folP (TL13_0820).
Step 10: From the product of step 8: 6-Hydroxymethyl-7,8-dihydropterin diphosphate <=> Dihydropteroate. 6-Hydroxymethyl-7,8-dihydropterin diphosphate + 4-Aminobenzoate <=> Diphosphate + Dihydropteroate (R03067, EC 2.5.1.15). Catalysed by dihydropteroate synthase: folP.
Step 11: Dihydropteroate <=> Dihydrofolate. ATP + Dihydropteroate + L-Glutamate <=> ADP + Orthophosphate + Dihydrofolate (R02237, EC 6.3.2.12, 6.3.2.17). Catalysed by dihydrofolate synthase / folylpolyglutamate synthase: TL13_0069, TL13_0182.
Step 12: Dihydrofolate <=> Tetrahydrofolate. Tetrahydrofolate + NAD+ <=> Dihydrofolate + NADH + H+ (R00936, EC 1.5.1.3). Catalysed by dihydrofolate reductase: dyr (TL13_0981). Alternatively: Tetrahydrofolate + NADP+ <=> Dihydrofolate + NADPH + H+ (R00939, EC 1.5.1.3). Catalysed by dihydrofolate reductase: dyr.

[Lysine biosynthesis, acetyl-DAP pathway, aspartate => lysine (module M00525, partly present)]
Step 1: L-Aspartate <=> 4-Phospho-L-aspartate. Reaction R00480 (TL13_1601), as in step 1 of module M00017.
Step 2: 4-Phospho-L-aspartate <=> L-Aspartate 4-semialdehyde. Reaction R02291 (asd), as in step 2 of module M00017.
Step 3: L-Aspartate 4-semialdehyde <=> (2S,4S)-4-Hydroxy-2,3,4,5-tetrahydrodipicolinate. L-Aspartate 4-semialdehyde + Pyruvate <=> (2S,4S)-4-Hydroxy-2,3,4,5-tetrahydrodipicolinate + H2O (R10147, EC 4.3.3.7). Catalysed by 4-hydroxy-tetrahydrodipicolinate synthase: dapA (TL13_1073).
Step 4: (2S,4S)-4-Hydroxy-2,3,4,5-tetrahydrodipicolinate <=> 2,3,4,5-Tetrahydrodipicolinate. 2,3,4,5-Tetrahydrodipicolinate + NAD+ + H2O <=> (2S,4S)-4-Hydroxy-2,3,4,5-tetrahydrodipicolinate + NADH + H+ (R04198, EC 1.17.1.8). Catalysed by 4-hydroxy-tetrahydrodipicolinate reductase: dapB (TL13_0989). Alternatively: 2,3,4,5-Tetrahydrodipicolinate + NADP+ + H2O <=> (2S,4S)-4-Hydroxy-2,3,4,5-tetrahydrodipicolinate + NADPH + H+ (R04199, EC 1.17.1.8). Catalysed by 4-hydroxy-tetrahydrodipicolinate reductase: dapB.
Step 5: 2,3,4,5-Tetrahydrodipicolinate <=> N-Acetyl-L-2-amino-6-oxopimelate. Reaction R04364. No gene is listed for this step.
Step 6: N-Acetyl-L-2-amino-6-oxopimelate <=> N6-Acetyl-LL-2,6-diaminoheptanedioate. N6-Acetyl-LL-2,6-diaminoheptanedioate + 2-Oxoglutarate <=> N-Acetyl-L-2-amino-6-oxopimelate + L-Glutamate (R04467, EC 2.6.1.-). Catalysed by aminotransferase: TL13_0041.
Step 7: N6-Acetyl-LL-2,6-diaminoheptanedioate <=> LL-2,6-Diaminoheptanedioate. N6-Acetyl-LL-2,6-diaminoheptanedioate + H2O <=> Acetate + LL-2,6-Diaminoheptanedioate (R02733, EC 3.5.1.47). Catalysed by N-acetyldiaminopimelate deacetylase: TL13_1849.
Step 8: LL-2,6-Diaminoheptanedioate <=> meso-2,6-Diaminoheptanedioate. Reaction R02735. No gene is listed for this step.
Step 9: meso-2,6-Diaminoheptanedioate <=> L-Lysine. meso-2,6-Diaminoheptanedioate <=> L-Lysine + CO2 (R00451, EC 4.1.1.20). Catalysed by diaminopimelate decarboxylase: TL13_1513.

[Lysine biosynthesis, succinyl-DAP pathway, aspartate => lysine (module M00016, partly present)]
Step 1: L-Aspartate <=> 4-Phospho-L-aspartate. Reaction R00480 (TL13_1601), as in step 1 of module M00017.
Step 2: 4-Phospho-L-aspartate <=> L-Aspartate 4-semialdehyde. Reaction R02291 (asd), as in step 2 of module M00017.
Step 3: L-Aspartate 4-semialdehyde <=> (2S,4S)-4-Hydroxy-2,3,4,5-tetrahydrodipicolinate. Reaction R10147 (dapA), as in step 3 of module M00525.
Step 4: (2S,4S)-4-Hydroxy-2,3,4,5-tetrahydrodipicolinate <=> 2,3,4,5-Tetrahydrodipicolinate. Reaction R04198 (dapB), as in step 4 of module M00525. Alternatively: Reaction R04199 (dapB), as in step 4 of module M00525.
Step 5: 2,3,4,5-Tetrahydrodipicolinate <=> N-Succinyl-2-L-amino-6-oxoheptanedioate. Succinyl-CoA + 2,3,4,5-Tetrahydrodipicolinate + H2O <=> CoA + N-Succinyl-2-L-amino-6-oxoheptanedioate (R04365, EC 2.3.1.117). Catalysed by 2,3,4,5-tetrahydropyridine-2,6-dicarboxylate N-succinyltransferase: dapD (TL13_1850).
Step 6: N-Succinyl-2-L-amino-6-oxoheptanedioate <=> N-Succinyl-LL-2,6-diaminoheptanedioate. Reaction R04475. No gene is listed for this step.
Step 7: N-Succinyl-LL-2,6-diaminoheptanedioate <=> LL-2,6-Diaminoheptanedioate. N-Succinyl-LL-2,6-diaminoheptanedioate + H2O <=> Succinate + LL-2,6-Diaminoheptanedioate (R02734, EC 3.5.1.18). Catalysed by succinyl-diaminopimelate desuccinylase: TL13_1158, TL13_1571.
Step 8: LL-2,6-Diaminoheptanedioate <=> meso-2,6-Diaminoheptanedioate. Reaction R02735. No gene is listed for this step.
Step 9: meso-2,6-Diaminoheptanedioate <=> L-Lysine. Reaction R00451 (TL13_1513), as in step 9 of module M00525.

[De novo pyrimidine biosynthesis, glutamine (+ PRPP) => UMP (module M00051, partly present)]
Step 1: L-Glutamine <=> Carbamoyl phosphate. 2 ATP + L-Glutamine + HCO3- + H2O <=> 2 ADP + Orthophosphate + L-Glutamate + Carbamoyl phosphate (R00575, EC 6.3.5.5). Catalysed by carbamoyl-phosphate synthase large subunit: carB (TL13_1021); carbamoyl-phosphate synthase small subunit: carA (TL13_1022).
Step 2: Carbamoyl phosphate <=> N-Carbamoyl-L-aspartate. Carbamoyl phosphate + L-Aspartate <=> Orthophosphate + N-Carbamoyl-L-aspartate (R01397, EC 2.1.3.2). Catalysed by aspartate carbamoyltransferase catalytic subunit: pyrB (TL13_1023).
Step 3: N-Carbamoyl-L-aspartate <=> (S)-Dihydroorotate. (S)-Dihydroorotate + H2O <=> N-Carbamoyl-L-aspartate (R01993, EC 3.5.2.3). Catalysed by dihydroorotase: pyrC (TL13_0920).
Step 4: (S)-Dihydroorotate <=> Orotate. (S)-Dihydroorotate + Fumarate <=> Orotate + Succinate (R01867, EC 1.3.98.1). Catalysed by dihydroorotate dehydrogenase (fumarate): pyrD (TL13_0279). Alternatively: (S)-Dihydroorotate + NAD+ <=> Orotate + H+ + NADH (R01869, EC 1.3.1.14). Catalysed by dihydroorotate dehydrogenase electron transfer subunit: pyrK (TL13_0913); dihydroorotate dehydrogenase (NAD+) catalytic subunit: pyrD (TL13_0914).
Step 5: Orotate + 5-Phospho-alpha-D-ribose 1-diphosphate <=> Orotidine 5'-phosphate. Orotidine 5'-phosphate + Diphosphate <=> Orotate + 5-Phospho-alpha-D-ribose 1-diphosphate (R01870, EC 2.4.2.10). Catalysed by orotate phosphoribosyltransferase: pyrE (TL13_0917).
Step 6: Orotidine 5'-phosphate <=> UMP. Orotidine 5'-phosphate <=> UMP + CO2 (R00965, EC 4.1.1.23). Catalysed by orotidine-5'-phosphate decarboxylase: pyrF (TL13_0915).

[Shikimate pathway, phosphoenolpyruvate + erythrose-4P => chorismate (module M00022, partly present)]
Step 1: Phosphoenolpyruvate + D-Erythrose 4-phosphate <=> 2-Dehydro-3-deoxy-D-arabino-heptonate 7-phosphate. Phosphoenolpyruvate + D-Erythrose 4-phosphate + H2O <=> 2-Dehydro-3-deoxy-D-arabino-heptonate 7-phosphate + Orthophosphate (R01826, EC 2.5.1.54). Catalysed by 3-deoxy-7-phosphoheptulonate synthase: aroF2 (TL13_0740), aroF1 (TL13_0741).
Step 2: 2-Dehydro-3-deoxy-D-arabino-heptonate 7-phosphate <=> 3-Dehydroquinate. 2-Dehydro-3-deoxy-D-arabino-heptonate 7-phosphate <=> 3-Dehydroquinate + Orthophosphate (R03083, EC 4.2.3.4). Catalysed by 3-dehydroquinate synthase: aroB (TL13_0738).
Step 3: 3-Dehydroquinate <=> 3-Dehydroshikimate. 3-Dehydroquinate <=> 3-Dehydroshikimate + H2O (R03084, EC 4.2.1.10). Catalysed by 3-dehydroquinate dehydratase I: aroD (TL13_0726).
Step 4: 3-Dehydroshikimate <=> Shikimate. Reaction R02413. No gene is listed for this step.
Step 5: Shikimate <=> Shikimate 3-phosphate. ATP + Shikimate <=> ADP + Shikimate 3-phosphate (R02412, EC 2.7.1.71). Catalysed by shikimate kinase: aroK (TL13_1180).
Step 6: Shikimate 3-phosphate <=> 5-O-(1-Carboxyvinyl)-3-phosphoshikimate. Phosphoenolpyruvate + Shikimate 3-phosphate <=> Orthophosphate + 5-O-(1-Carboxyvinyl)-3-phosphoshikimate (R03460, EC 2.5.1.19). Catalysed by 3-phosphoshikimate 1-carboxyvinyltransferase: aroA (TL13_1181).
Step 7: 5-O-(1-Carboxyvinyl)-3-phosphoshikimate <=> Chorismate. 5-O-(1-Carboxyvinyl)-3-phosphoshikimate <=> Chorismate + Orthophosphate (R01714, EC 4.2.3.5). Catalysed by chorismate synthase: aroF (TL13_0727).

[C5 isoprenoid biosynthesis, mevalonate pathway (module M00095, partly present)]
Step 1: Acetyl-CoA <=> Acetoacetyl-CoA. 2 Acetyl-CoA <=> CoA + Acetoacetyl-CoA (R00238, EC 2.3.1.9). Catalysed by acetyl-CoA C-acetyltransferase: atoB (TL13_1439).
Step 2: Acetoacetyl-CoA + Acetyl-CoA <=> (S)-3-Hydroxy-3-methylglutaryl-CoA. (S)-3-Hydroxy-3-methylglutaryl-CoA + CoA <=> Acetyl-CoA + H2O + Acetoacetyl-CoA (R01978, EC 2.3.3.10). Catalysed by hydroxymethylglutaryl-CoA synthase: mvaS (TL13_1440).
Step 3: (S)-3-Hydroxy-3-methylglutaryl-CoA <=> (R)-Mevalonate. Reaction R02082. No gene is listed for this step.
Step 4: (R)-Mevalonate <=> (R)-5-Phosphomevalonate. ATP + (R)-Mevalonate <=> ADP + (R)-5-Phosphomevalonate (R02245, EC 2.7.1.36). Catalysed by mevalonate kinase: mavK1 (TL13_0315).
Step 5: (R)-5-Phosphomevalonate <=> (R)-5-Diphosphomevalonate. ATP + (R)-5-Phosphomevalonate <=> ADP + (R)-5-Diphosphomevalonate (R03245, EC 2.7.4.2). Catalysed by phosphomevalonate kinase: mavK2 (TL13_0317).
Step 6: (R)-5-Diphosphomevalonate <=> Isopentenyl diphosphate. ATP + (R)-5-Diphosphomevalonate <=> ADP + Orthophosphate + Isopentenyl diphosphate + CO2 (R01121, EC 4.1.1.33). Catalysed by diphosphomevalonate decarboxylase: TL13_0316.
Step 7: Isopentenyl diphosphate <=> Dimethylallyl diphosphate (R01123, EC 5.3.3.2). Catalysed by isopentenyl-diphosphate Delta-isomerase: TL13_0318.

[Pimeloyl-ACP biosynthesis, BioC-BioH pathway, malonyl-ACP => pimeloyl-ACP (module M00572, partly present)]
Step 1: Malonyl-[acyl-carrier protein] <=> Malonyl-[acp] methyl ester. Reaction R09543. No gene is listed for this step.
Step 2: Malonyl-[acp] methyl ester <=> 3-Ketoglutaryl-[acp] methyl ester. Malonyl-[acp] methyl ester + Malonyl-[acyl-carrier protein] <=> 3-Ketoglutaryl-[acp] methyl ester + CO2 + Acyl-carrier protein (R10115, EC 2.3.1.179). Catalysed by 3-oxoacyl-[acyl-carrier-protein] synthase II: fabF.
Step 3: 3-Ketoglutaryl-[acp] methyl ester <=> 3-Hydroxyglutaryl-[acp] methyl ester. 3-Ketoglutaryl-[acp] methyl ester + NADPH + H+ <=> 3-Hydroxyglutaryl-[acp] methyl ester + NADP+ (R10116, EC 1.1.1.100). Catalysed by 3-oxoacyl-[acyl-carrier protein] reductase: fabG.
Step 4: 3-Hydroxyglutaryl-[acp] methyl ester <=> Enoylglutaryl-[acp] methyl ester. 3-Hydroxyglutaryl-[acp] methyl ester <=> Enoylglutaryl-[acp] methyl ester + H2O (R10117, EC 4.2.1.59). Catalysed by 3-hydroxyacyl-[acyl-carrier-protein] dehydratase: fabZ.
Step 5: Enoylglutaryl-[acp] methyl ester <=> Glutaryl-[acp] methyl ester. Reaction R10118. No gene is listed for this step.
Step 6: Glutaryl-[acp] methyl ester <=> 3-Ketopimeloyl-[acp] methyl ester. Glutaryl-[acp] methyl ester + Malonyl-[acyl-carrier protein] <=> 3-Ketopimeloyl-[acp] methyl ester + CO2 + Acyl-carrier protein (R10119, EC 2.3.1.179). Catalysed by 3-oxoacyl-[acyl-carrier-protein] synthase II: fabF.
Step 7: 3-Ketopimeloyl-[acp] methyl ester <=> 3-Hydroxypimeloyl-[acp] methyl ester. 3-Ketopimeloyl-[acp] methyl ester + NADPH + H+ <=> 3-Hydroxypimeloyl-[acp] methyl ester + NADP+ (R10120, EC 1.1.1.100). Catalysed by 3-oxoacyl-[acyl-carrier protein] reductase: fabG.
Step 8: 3-Hydroxypimeloyl-[acp] methyl ester <=> Enoylpimeloyl-[acp] methyl ester. 3-Hydroxypimeloyl-[acp] methyl ester <=> Enoylpimeloyl-[acp] methyl ester + H2O (R10121, EC 4.2.1.59). Catalysed by 3-hydroxyacyl-[acyl-carrier-protein] dehydratase: fabZ.
Step 9: Enoylpimeloyl-[acp] methyl ester <=> Pimeloyl-[acyl-carrier protein] methyl ester. Reaction R10122. No gene is listed for this step.
Step 10: Pimeloyl-[acyl-carrier protein] methyl ester <=> Pimeloyl-[acyl-carrier protein]. Reaction R09725. No gene is listed for this step.

[Glucuronate degradation, glucuronate => pyruvate + glyceraldehyde-3P (module M00061, partly present)]
Step 1: D-Glucuronate <=> D-Fructuronate (R01482, EC 5.3.1.12). Catalysed by glucuronate isomerase: uxaC (TL13_0805).
Step 2: D-Fructuronate <=> D-Mannonate. Reaction R02454. No gene is listed for this step.
Step 3: D-Mannonate <=> 2-Dehydro-3-deoxy-D-gluconate. D-Mannonate <=> 2-Dehydro-3-deoxy-D-gluconate + H2O (R05606, EC 4.2.1.8). Catalysed by mannonate dehydratase: uxuA (TL13_0806).
Step 4: 2-Dehydro-3-deoxy-D-gluconate <=> 2-Dehydro-3-deoxy-6-phospho-D-gluconate. ATP + 2-Dehydro-3-deoxy-D-gluconate <=> ADP + 2-Dehydro-3-deoxy-6-phospho-D-gluconate (R01541, EC 2.7.1.45). Catalysed by 2-dehydro-3-deoxygluconokinase: TL13_0801.
Step 5: 2-Dehydro-3-deoxy-6-phospho-D-gluconate <=> Pyruvate + D-Glyceraldehyde 3-phosphate. 2-Dehydro-3-deoxy-6-phospho-D-gluconate <=> D-Glyceraldehyde 3-phosphate + Pyruvate (R05605, EC 4.1.2.14). Catalysed by 2-dehydro-3-deoxyphosphogluconate aldolase / (4S)-4-hydroxy-2-oxoglutarate aldolase: dgoA (TL13_0804).

[Adenine ribonucleotide degradation, AMP => Urate (module M00958, partly present)]
Step 1: AMP <=> IMP. Reaction R00181. No gene is listed for this step.
Step 2: IMP <=> Inosine. IMP + H2O <=> Inosine + Orthophosphate (R01126, EC 3.1.3.5). Catalysed by 5'-nucleotidase: sntC (TL13_1347); 2',3'-cyclic-nucleotide 2'-phosphodiesterase / 3'-nucleotidase / 5'-nucleotidase: sntC (TL13_0921); 5'-nucleotidase / UDP-sugar diphosphatase: TL13_1916.
Step 3: From the substrate of step 1: AMP <=> Adenosine. AMP + H2O <=> Adenosine + Orthophosphate (R00183, EC 3.1.3.5). Catalysed by 5'-nucleotidase: sntC; 2',3'-cyclic-nucleotide 2'-phosphodiesterase / 3'-nucleotidase / 5'-nucleotidase: sntC; 5'-nucleotidase / UDP-sugar diphosphatase: TL13_1916.
Step 4: Adenosine <=> Inosine. Adenosine + H2O <=> Inosine + Ammonia (R01560, EC 3.5.4.4). Catalysed by adenosine deaminase: TL13_1233.
Step 5: Inosine <=> Hypoxanthine. Inosine + Orthophosphate <=> Hypoxanthine + alpha-D-Ribose 1-phosphate (R01863, EC 2.4.2.1). Catalysed by purine-nucleoside phosphorylase: punA (TL13_1256); purine-nucleoside phosphorylase: deoD (TL13_1255).
Step 6: Hypoxanthine <=> Xanthine. Reaction R01768 or R01769. No gene is listed for this step.
Step 7: Xanthine <=> Urate. Reaction R02103 or R02107. No gene is listed for this step.

[Phenylalanine biosynthesis, chorismate => phenylpyruvate => phenylalanine (module M00024, partly present)]
Step 1: Chorismate <=> Prephenate (R01715, EC 5.4.99.5). Catalysed by chorismate mutase: TL13_1344.
Step 2: Prephenate <=> Phenylpyruvate. Prephenate <=> Phenylpyruvate + H2O + CO2 (R01373, EC 4.2.1.51). Catalysed by prephenate dehydratase: pheA (TL13_1179).
Step 3: Phenylpyruvate <=> L-Phenylalanine. L-Phenylalanine + 2-Oxoglutarate <=> Phenylpyruvate + L-Glutamate (R00694, EC 2.6.1.9). Catalysed by histidinol-phosphate aminotransferase: hisC (TL13_0995).

[Tyrosine biosynthesis, chorismate => HPP => tyrosine (module M00025, partly present)]
Step 1: Chorismate <=> Prephenate. Reaction R01715 (TL13_1344), as in step 1 of module M00024.
Step 2: Prephenate <=> 3-(4-Hydroxyphenyl)pyruvate. Prephenate + NAD+ <=> 3-(4-Hydroxyphenyl)pyruvate + CO2 + NADH + H+ (R01728, EC 1.3.1.12). Catalysed by prephenate dehydrogenase: tyrA (TL13_0728).
Step 3: 3-(4-Hydroxyphenyl)pyruvate <=> L-Tyrosine. L-Tyrosine + 2-Oxoglutarate <=> 3-(4-Hydroxyphenyl)pyruvate + L-Glutamate (R00734, EC 2.6.1.9). Catalysed by histidinol-phosphate aminotransferase: hisC.

[Isoleucine biosynthesis, pyruvate => 2-oxobutanoate (module M00535, partly present)]
Step 1: Pyruvate <=> (R)-2-Methylmalate. Reaction R07399. No gene is listed for this step.
Step 2: (R)-2-Methylmalate <=> 2-Methylmaleate. (R)-2-Methylmalate <=> 2-Methylmaleate + H2O (R03896, EC 4.2.1.35). Catalysed by 3-isopropylmalate/(R)-2-methylmalate dehydratase large subunit: leuC; 3-isopropylmalate/(R)-2-methylmalate dehydratase small subunit: leuD.
Step 3: 2-Methylmaleate <=> D-erythro-3-Methylmalate. 2-Methylmaleate + H2O <=> D-erythro-3-Methylmalate (R03898, EC 4.2.1.35). Catalysed by 3-isopropylmalate/(R)-2-methylmalate dehydratase large subunit: leuC; 3-isopropylmalate/(R)-2-methylmalate dehydratase small subunit: leuD.
Step 4: D-erythro-3-Methylmalate <=> 2-Oxobutanoate. 2-Oxobutanoate + CO2 + NADH + H+ <=> D-erythro-3-Methylmalate + NAD+ (R00994, EC 1.1.1.85). Catalysed by 3-isopropylmalate dehydrogenase: leuB.

[Cysteine biosynthesis, methionine => cysteine (module M00609, partly present)]
Step 1: L-Methionine <=> S-Adenosyl-L-methionine. Orthophosphate + Diphosphate + S-Adenosyl-L-methionine <=> ATP + L-Methionine + H2O (R00177, EC 2.5.1.6). Catalysed by S-adenosylmethionine synthetase: metK (TL13_1423).
Step 2: S-Adenosyl-L-methionine <=> S-Adenosyl-L-homocysteine. Reaction R10404. No gene is listed for this step.
Step 3: S-Adenosyl-L-homocysteine <=> S-Ribosyl-L-homocysteine. S-Adenosyl-L-homocysteine + H2O <=> S-Ribosyl-L-homocysteine + Adenine (R00194, EC 3.2.2.9). Catalysed by adenosylhomocysteine nucleosidase: mtnN (TL13_1385).
Step 4: S-Ribosyl-L-homocysteine <=> L-Homocysteine. S-Ribosyl-L-homocysteine <=> (S)-4,5-Dihydroxypentane-2,3-dione + L-Homocysteine (R01291, EC 4.4.1.21). Catalysed by S-ribosylhomocysteine lyase: TL13_0443.
Step 5: L-Homocysteine <=> L-Cystathionine. Reaction R10305. No gene is listed for this step.
Step 6: L-Cystathionine <=> L-Cysteine. Reaction R01001. No gene is listed for this step.

[Polyamine biosynthesis, arginine => agmatine => putrescine => spermidine (module M00133, partly present)]
Step 1: L-Arginine <=> Agmatine. L-Arginine <=> Agmatine + CO2 (R00566, EC 4.1.1.19). Catalysed by arginine decarboxylase: TL13_1241.
Step 2: Agmatine <=> Putrescine. Reaction R01157. No gene is listed for this step.
Step 3: New starting compound: S-Adenosyl-L-methionine <=> S-Adenosylmethioninamine. Reaction R00178. No gene is listed for this step.
Step 4: S-Adenosylmethioninamine + Putrescine <=> Spermidine. S-Adenosylmethioninamine + Putrescine <=> 5'-Methylthioadenosine + Spermidine (R01920, EC 2.5.1.16). Catalysed by spermidine synthase: TL13_1240.

[Glutathione biosynthesis, glutamate => glutathione (module M00118, partly present)]
Step 1: L-Glutamate <=> gamma-L-Glutamyl-L-cysteine. ATP + L-Glutamate + L-Cysteine <=> ADP + Orthophosphate + gamma-L-Glutamyl-L-cysteine (R00894, EC 6.3.2.2). Catalysed by glutamate---cysteine ligase: gshF (TL13_1773).
Step 2: gamma-L-Glutamyl-L-cysteine <=> Glutathione. ATP + gamma-L-Glutamyl-L-cysteine + Glycine <=> ADP + Orthophosphate + Glutathione (R00497, EC 6.3.2.3). Catalysed by glutamate---cysteine ligase / glutathione synthase: gshF.

[Guanine ribonucleotide degradation, GMP => Urate (module M00959, partly present)]
Step 1: GMP <=> Guanosine. GMP + H2O <=> Guanosine + Orthophosphate (R01227, EC 3.1.3.5). Catalysed by 5'-nucleotidase: sntC; 2',3'-cyclic-nucleotide 2'-phosphodiesterase / 3'-nucleotidase / 5'-nucleotidase: sntC; 5'-nucleotidase / UDP-sugar diphosphatase: TL13_1916.
Step 2: Guanosine <=> Guanine. Guanosine + Orthophosphate <=> Guanine + alpha-D-Ribose 1-phosphate (R02147, EC 2.4.2.1). Catalysed by purine-nucleoside phosphorylase: punA; purine-nucleoside phosphorylase: deoD.
Step 3: Guanine <=> Xanthine. Reaction R01676. No gene is listed for this step.
Step 4: Xanthine <=> Urate. Reaction R02103 or R02107. No gene is listed for this step.

[Further reactions]
- 3-Oxohexanoyl-CoA <=> Butanoyl-CoA + Acetyl-CoA. Acetyl-CoA + Butanoyl-CoA <=> CoA + 3-Oxohexanoyl-CoA (R01177, EC 2.3.1.9). Catalysed by acetyl-CoA C-acetyltransferase: atoB.
- 3-Oxopropanoate <=> 3-Hydroxypropanoate. 3-Hydroxypropanoate + NADP+ <=> 3-Oxopropanoate + NADPH + H+ (R09289, EC 1.1.1.-). Catalysed by 3-hydroxy acid dehydrogenase / malonic semialdehyde reductase: TL13_0965.
- Catechol <=> 2-Hydroxymuconate semialdehyde. Catechol + Oxygen <=> 2-Hydroxymuconate semialdehyde (R00816, EC 1.13.11.2). Catalysed by catechol 2,3-dioxygenase: TL13_1468.
- 2-Hydroxymuconate <=> gamma-Oxalocrotonate (R03966, EC 5.3.2.6). Catalysed by 4-oxalocrotonate tautomerase: xylH (TL13_0975).
- Acetaldehyde <=> Acetyl-CoA. Acetaldehyde + CoA + NAD+ <=> Acetyl-CoA + NADH + H+ (R00228, EC 1.2.1.10). Catalysed by acetaldehyde dehydrogenase / alcohol dehydrogenase: adhP (TL13_0307).
- 4-Methylcatechol <=> 2-Hydroxy-5-methyl-cis,cis-muconic semialdehyde. 4-Methylcatechol + Oxygen <=> 2-Hydroxy-5-methyl-cis,cis-muconic semialdehyde (R05295, EC 1.13.11.2). Catalysed by catechol 2,3-dioxygenase: TL13_1468.
- 2-Hydroxy-5-methyl-cis,cis-muconate <=> 2-Oxo-5-methyl-cis-muconate (R05389, EC 5.3.2.6). Catalysed by 4-oxalocrotonate tautomerase: xylH.
- Phosphoenolpyruvate <=> Oxaloacetate. Orthophosphate + Oxaloacetate <=> H2O + Phosphoenolpyruvate + CO2 (R00345, EC 4.1.1.31). Catalysed by phosphoenolpyruvate carboxylase: ppc (TL13_0550).
- 2-Oxoglutarate <=> L-Glutamate. L-Glutamate + NADP+ + H2O <=> 2-Oxoglutarate + Ammonia + NADPH + H+ (R00248, EC 1.4.1.4). Catalysed by glutamate dehydrogenase (NADP+): gdh (TL13_0277).
- D-Erythrose 4-phosphate + Glycerone phosphate <=> Sedoheptulose 1,7-bisphosphate. Sedoheptulose 1,7-bisphosphate <=> Glycerone phosphate + D-Erythrose 4-phosphate (R01829, EC 4.1.2.13). Catalysed by fructose-bisphosphate aldolase, class II: fbaB.
- 5'-Methylthioadenosine <=> 5-Methylthio-D-ribose. 5'-Methylthioadenosine + H2O <=> Adenine + 5-Methylthio-D-ribose (R01401, EC 3.2.2.9). Catalysed by adenosylhomocysteine nucleosidase: mtnN.
- 3-(Imidazol-4-yl)-2-oxopropyl phosphate <=> L-Histidinol phosphate. L-Histidinol phosphate + 2-Oxoglutarate <=> 3-(Imidazol-4-yl)-2-oxopropyl phosphate + L-Glutamate (R03243, EC 2.6.1.9). Catalysed by histidinol-phosphate aminotransferase: hisC.
- D-Glycerate <=> 2-Phospho-D-glycerate. D-Glycerate + ATP <=> 2-Phospho-D-glycerate + ADP (R08572, EC 2.7.1.165). Catalysed by glycerate 2-kinase: pgk (TL13_1332).
- L-Glutamate <=> L-Glutamyl-tRNA(Glu). tRNA(Glu) + L-Glutamate + ATP <=> L-Glutamyl-tRNA(Glu) + Diphosphate + AMP (R05578, EC 6.1.1.24). Catalysed by nondiscriminating glutamyl-tRNA synthetase: gltX (TL13_1829).
- 2-Phosphoglycolate <=> Glycolate. 2-Phosphoglycolate + H2O <=> Glycolate + Orthophosphate (R01334, EC 3.1.3.18). Catalysed by phosphoglycolate phosphatase: TL13_1333.
- Glycine <=> Ammonia. Glycine + Tetrahydrofolate + NAD+ <=> 5,10-Methylenetetrahydrofolate + Ammonia + CO2 + NADH + H+ (R01221, EC 1.4.1.27). Catalysed by dihydrolipoyl dehydrogenase: acoL (TL13_1626).
- Uridine <=> alpha-D-Ribose 1-phosphate. Uridine + Orthophosphate <=> Uracil + alpha-D-Ribose 1-phosphate (R01876, EC 2.4.2.2). Catalysed by pyrimidine-nucleoside phosphorylase: deoA (TL13_0862).
- 5-Amino-6-(5'-phospho-D-ribitylamino)uracil <=> 5-Amino-6-(1-D-ribitylamino)uracil. 5-Amino-6-(5'-phospho-D-ribitylamino)uracil + H2O <=> 5-Amino-6-(1-D-ribitylamino)uracil + Orthophosphate (R07280, EC 3.1.3.104). Catalysed by 5-amino-6-(5-phospho-D-ribitylamino)uracil phosphatase: TL13_1577.
- Riboflavin <=> FMN. ATP + Riboflavin <=> ADP + FMN (R00549, EC 2.7.1.26). Catalysed by riboflavin kinase / FMN adenylyltransferase: ribC (TL13_0843).
- FMN <=> FAD. ATP + FMN <=> Diphosphate + FAD (R00161, EC 2.7.7.2). Catalysed by riboflavin kinase / FMN adenylyltransferase: ribC.
- Adenylyl-[sulfur-carrier protein] <=> Thiocarboxy-[sulfur-carrier protein]. [Enzyme]-S-sulfanylcysteine + Adenylyl-[sulfur-carrier protein] + Reduced acceptor <=> AMP + Thiocarboxy-[sulfur-carrier protein] + [Enzyme]-cysteine + Acceptor (R07461, EC 2.8.1.4). Catalysed by tRNA uracil 4-sulfurtransferase: thiI (TL13_1033).
- beta-D-Glucuronoside <=> D-Glucuronate. H2O + beta-D-Glucuronoside <=> D-Glucuronate + Alcohol (R01478, EC 3.2.1.31). Catalysed by beta-glucuronidase: uidA (TL13_0802).
- (GlcA)2 (GlcNAc)1 (S)1 <=> (GlcA)1 (GlcNAc)1 (S)1. G13040 + H2O <=> G09660 + D-Glucuronate (R07818, EC 3.2.1.31). Catalysed by beta-glucuronidase: uidA.
- Nicotinate D-ribonucleotide <=> Deamino-NAD+. ATP + Nicotinate D-ribonucleotide <=> Diphosphate + Deamino-NAD+ (R03005, EC 2.7.7.18). Catalysed by nicotinate-nucleotide adenylyltransferase: nadD (TL13_0404).
